One subsystem of Oxford Tomato Core Model (cropsinsilico/ODE_FBA_Photosynthesis2021), a genome-scale metabolic model of an organism or community that the file does not name: 3 reactions.

reaction | equation | compartment | EC | gene rule | PMID
ALLYSINE-DEHYDROG-RXN:NIL | NAD + H2O + Allysine => CPD-468 + 2 H+ + NADH | cytoplasm | 1.2.1.31 | - | -
2-AMINOADIPATE-AMINOTRANSFERASE-RXN:2-aminoadipate aminotransferase | 2-KETOGLUTARATE + CPD-468 => L-Glutamate + 2K-ADIPATE | cytoplasm | 2.6.1.39 | - | -
2-KETO-ADIPATE-DEHYDROG-RXN:NIL | NAD + 2K-ADIPATE + CO-A => GLUTARYL-COA + CARBON-DIOXIDE + NADH | mitochondrion | - | - | -

Subsystem: lysine degradation II